# Sulfur cycle - Candidatus Thiothrix putei
KEGG pathway tput01320
Organism: Candidatus Thiothrix putei (Prokaryotes > Bacteria > other Gammaproteobacteria > Thiothrix)
Derived from the reference map by orthology, which does not show that the pathway is active here.
Only part of this genome's gene assignments is listed here.
Class: Pathway map

Sulfur is one of the six most common chemical elements CHNOPS that constitute living organisms. This map shows a biogeochemical cycle of sulfur compounds and how different microorganisms are responsible for chemical transformations under different environments including atmospheric, hydrospheric and lithospheric environments. Details of chemical reactions and responsible enzymes are shown in map00920 for Sulfur metabolism. Here chemical transformations are represented by KEGG modules, including sulfur reduction from elemental sulfur to hydrogen sulfide by sulfur-reducing bacteria and archaea, sulfide oxidation from hydrogen sulfide to elemental sulfur by sulfur-oxidizing phototrophs, sulfur oxidataion from thiosulfate to sulfate by sulfur-oxidizing chemotrophs, dissimilatory sulfate reduction by sulfate-reducing bacteria and archaea, and assimilatory sulfate reduction by both prokaryotes and eukaryotes excluding animals.

## Dissimilatory sulfate reduction, sulfate => H2S (module M00596, partly present)
1) Sulfate => Adenylyl sulfate. ATP + Sulfate <=> Diphosphate + Adenylyl sulfate (R00529, EC 2.7.7.4). Catalysed by sulfate adenylyltransferase: sat (QJT81_03280).
2) Adenylyl sulfate => Sulfite. AMP + Sulfite + FAD <=> Adenylyl sulfate + FADH2 (R08553, EC 1.8.99.2). Catalysed by adenylylsulfate reductase, subunit A: aprA (QJT81_03290); adenylylsulfate reductase, subunit B: aprB (QJT81_03285).
3) Sulfite => Protein-trisulfide. Protein-trisulfide + NAD+ + 3 H2O <=> Protein dithiol + Sulfite + NADH + H+ (R00861, EC 1.8.1.22). Catalysed by dissimilatory sulfite reductase alpha subunit: dsrA (QJT81_16905); dissimilatory sulfite reductase beta subunit: dsrB (QJT81_16900); dissimilatory sulfite reductase flavoprotein subunit: QJT81_16865.
4) Protein-trisulfide => Hydrogen sulfide. Hydrogen sulfide + Protein dithiol + 2 p-Benzoquinone <=> Protein-trisulfide + 2 Hydroquinone (R13227, EC 1.8.5.10). Catalysed by [DsrC]-trisulfide reductase subunit O: QJT81_16855; [DsrC]-trisulfide reductase subunit P: nrfD (QJT81_16850).

## Further reactions
Adenylyl sulfate => 3'-Phosphoadenylyl sulfate. ATP + Adenylyl sulfate <=> ADP + 3'-Phosphoadenylyl sulfate (R00509, EC 2.7.1.25). Catalysed by adenylylsulfate kinase: cysC (QJT81_08680).
Thiosulfate => Sulfate. Thiosulfate + 5 H2O + 8 Ferricytochrome c <=> 2 Sulfate + 8 Ferrocytochrome c + 10 H+ (R10151). Catalysed by L-cysteine S-thiosulfotransferase: soxA (QJT81_01350), soxA (QJT81_09365), soxA (QJT81_16950); L-cysteine S-thiosulfotransferase: soxX (QJT81_01365), soxX (QJT81_16955); sulfur-oxidizing protein SoxY: soxY (QJT81_01345), soxY (QJT81_01360); sulfur-oxidizing protein SoxZ: soxZ (QJT81_01340), soxZ (QJT81_01355).

## Modules complete in this genome
Sulfur oxidation, SOX system, thiosulfate => sulfate (M00595)
